One subsystem of Model Exported from COBRA Toolbox (emilpaulitz/PCM), a genome-scale metabolic model of an organism or community that the file does not name: 13 reactions and 11 genes.

- [FA0705] CoA 2:0 [Acetyl coenzyme A] + Serotonin => N-Acetylserotonin + CoA in the chloroplast. acetyl-CoA:aralkylamine N-acetyltransferase, encoded by ATAre_1_1G38310. Imported from aragem model, gpr from Uniprot
- 5-Methyltetrahydrofolate + Serotonin => 2 H+, proton + 5,6,7,8-Tetrahydrofolate + 5-Methoxytryptamine in the chloroplast. serotonin O-methyltransferase, encoded by ATAre_1_1G56910. Imported from aragem model, gpr from Uniprot
- 3 H+, proton + 2-Oxoadipate + CoA + NAD+ => NADH + Glutaryl-CoA + CO2, carbon dioxide in the chloroplast. 2-oxoadipate dehydrogenase complex, encoded by ATAre_1_1G21780. Imported from aragem model, gpr from Uniprot
- 3 H+, proton + 2-Oxoadipate + CoA + NAD+ => NADH + Glutaryl-CoA + CO2, carbon dioxide in the chloroplast. 2-oxoadipate dehydrogenase complex, encoded by ATAre_1_1G25000. Imported from aragem model, gpr from Uniprot
- 3 H+, proton + 2-Oxoadipate + CoA + NAD+ => NADH + Glutaryl-CoA + CO2, carbon dioxide in the chloroplast. 2-oxoadipate dehydrogenase complex, encoded by ATAre_1_1G41540. Imported from aragem model, gpr from Uniprot
- 3 H+, proton + 2-Oxoadipate + CoA + NAD+ => NADH + Glutaryl-CoA + CO2, carbon dioxide in the chloroplast. 2-oxoadipate dehydrogenase complex, encoded by ATAre_1_1G51690. Imported from aragem model, gpr from Uniprot
- 3 H+, proton + 2-Oxoadipate + CoA + NAD+ => NADH + Glutaryl-CoA + CO2, carbon dioxide in the chloroplast. 2-oxoadipate dehydrogenase complex, encoded by ATAre_1_1G70380. Imported from aragem model, gpr from Uniprot
- 3 H+, proton + 2-Oxoadipate + CoA + NAD+ => NADH + Glutaryl-CoA + CO2, carbon dioxide in the chloroplast. 2-oxoadipate dehydrogenase complex, encoded by ATAre_1_3G35460. Imported from aragem model, gpr from Uniprot
- 3 H+, proton + 2-Oxoadipate + CoA + NAD+ => NADH + Glutaryl-CoA + CO2, carbon dioxide in the chloroplast. 2-oxoadipate dehydrogenase complex, encoded by ATAre_1_3G51600. Imported from aragem model, gpr from Uniprot
- H2O, water + H+, proton + (Indol-3-yl)acetamide => Indole-3-acetate + Ammonia in the chloroplast. indole-3-acetamide amidohydrolase, no gene assigned. Evidence and GPR from Uniprot or BRENDA
- 5-Methyltetrahydrofolate + Serotonin => 2 H+, proton + 5,6,7,8-Tetrahydrofolate + 5-Methoxytryptamine in the chloroplast. serotonin O-methyltransferase, encoded by ATAre_1_3G58030. Imported from aragem model, gpr from Uniprot
- 5-Methyltetrahydrofolate + Serotonin => 2 H+, proton + 5,6,7,8-Tetrahydrofolate + 5-Methoxytryptamine in the chloroplast. serotonin O-methyltransferase, encoded by ATAre_1_5G28290. Imported from aragem model, gpr from Uniprot
- H2O, water + O2, oxygen + 5-Hydroxyindoleacetaldehyde => Hydrogen peroxide + 5-Hydroxyindoleacetate in the chloroplast. 5-hydroxyindoleacetaldehyde:oxygen oxidoreductase, no gene assigned. Evidence and GPR from Uniprot or BRENDA

Subsystem: Tryptophan metabolism